One subsystem of rk_A_aegypti (natJimenez/eukaryo_methods), a genome-scale metabolic model of an organism or community that the file does not name: 19 reactions and 69 genes.
The model file names no subsystems; reactions are grouped by the subsystem or pathway that their identifiers have in BiGG, VMH, KEGG or MetaCyc, so a group may be only a fragment of its pathway.

reaction | equation | compartment | EC | gene rule | PMID
5-aminolevulinate hydro-lyase (adding 5-aminolevulinate and cyclizing; porphobilinogen-forming) | 2 5-Aminolevulinate <-> 2 H2O + Porphobilinogen | system | 4.2.1.24 | XP_001661237.1 | -
porphobilinogen:(4-[2-carboxyethyl]-3-[carboxymethyl]pyrrol-2-yl)methyltransferase (hydrolysing); | H2O + 4 Porphobilinogen <-> 4 Ammonia + Hydroxymethylbilane | system | 2.5.1.61 | XP_001654431.1 | -
Hydroxymethylbilane hydro-lyase(cyclizing) | Hydroxymethylbilane <-> H2O + Uroporphyrinogen III | system | 4.2.1.75 | XP_001660743.2 | -
Uroporphyrinogen-III carboxy-lyase | Uroporphyrinogen III <-> 4 CO2 + Coproporphyrinogen III | system | 4.1.1.37 | XP_001657958.2 or XP_001657956.2 | -
Coproporphyrinogen:oxygen oxidoreductase(decarboxylating) | Oxygen + Coproporphyrinogen III <-> 2 H2O + 2 CO2 + Protoporphyrinogen IX | system | 1.3.3.3 | XP_001663577.1 | -
protoporphyrinogen-IX:oxygen oxidoreductase | 3 Oxygen + Protoporphyrinogen IX <-> 3 Hydrogen peroxide + Protoporphyrin | system | 1.3.3.4 | XP_001657226.2 or XP_021693141.1 or XP_021693142.1 or XP_021693143.1 | -
protoheme ferro-lyase (protoporphyrin-forming) | Protoporphyrin + Fe2+ <-> Heme + 2 H+ | system | 4.98.1.1 | XP_001650846.1 or XP_021712861.1 | -
Cytochrome c apocytochrome-c-lyase | Cytochrome c <-> Heme + Apocytochrome c | system | 4.4.1.17 | XP_001649157.2 | -
(2E,6E)-farnesyl-diphosphate:protoheme IX farnesyltranstransferase | H2O + Heme + trans,trans-Farnesyl diphosphate <-> Diphosphate + Heme O | system | 2.5.1.141 | XP_001653393.1 | -
ferroheme o:acceptor C-81-oxidoreductase (heme a-forming) | H2O + 2 Acceptor + Heme O <-> 2 Reduced acceptor + Heme A | system | 1.17.99.9 | XP_001662562.1 or XP_021712306.1 | -
Bilirubin beta-diglucuronide glucuronosohydrolase | 2 H2O + 3 Reduced acceptor + Bilirubin beta-diglucuronide <-> 3 Acceptor + 2 D-Glucuronate + D-Urobilinogen | system | 1.-.-.-, 3.2.1.31 | XP_021710752.1 or XP_021710753.1 or XP_021710751.1 or XP_021710750.1 | -
coproporphyrinogen-III:oxygen oxidoreductase (coproporphyrin-forming) | 3 Oxygen + Coproporphyrinogen III <-> 3 Hydrogen peroxide + Coproporphyrin III | system | 1.3.3.15 | XP_001657226.2 or XP_021693141.1 or XP_021693142.1 or XP_021693143.1 | -
MNXR146710 | Hydroxymethylbilane <-> H2O + Uroporphyrinogen I | system | - | - | -
Uroporphyrinogen I carboxy-lyase | Uroporphyrinogen I <-> 4 CO2 + Coproporphyrinogen I | system | 4.1.1.37 | XP_001657958.2 or XP_001657956.2 | -
Fe(II):oxygen oxidoreductase; | Oxygen + 4 H+ + 4 Fe2+ -> 2 H2O + 4 Fe3+ | system | 1.16.3.1 | XP_001656178.2 | -
UDPglucuronate beta-D-glucuronosyltransferase(acceptor-unspecific) | 2 UDP-glucuronate + Bilirubin <-> 2 UDP + Bilirubin beta-diglucuronide | system | 2.4.1.17 | XP_001663166.2 or XP_001663167.2 or XP_021696367.1 or XP_021699050.1 or XP_021699048.1 or XP_001654498.2 or XP_021696236.1 or XP_021696237.1 or XP_001654514.2 or XP_001663165.2 or XP_021702424.1 or XP_021702425.1 or XP_021702426.1 or XP_021702427.1 or XP_021702436.1 or XP_001662128.2 or XP_001659549.2 or XP_001653602.1 or XP_001660379.1 or XP_021696238.1 or XP_021702428.1 or XP_001653600.1 or XP_011493156.1 or XP_021695840.1 or XP_021699049.1 or XP_001663064.2 or XP_021699605.1 or XP_001663065.1 or XP_001650274.2 or XP_021706306.1 or XP_001653288.2 or XP_001662092.2 or XP_001663067.1 or XP_021699606.1 or XP_021711761.1 or XP_001663066.1 or XP_021695218.1 or XP_021699607.1 or XP_001659454.2 or XP_001650422.2 or XP_021699604.1 or XP_001659455.2 or XP_021702706.1 or XP_021702708.1 or XP_001651580.2 | -
Bilirubin:NAD+ oxidoreductase | NAD+ + Bilirubin <-> NADH + H+ + Biliverdin | system | 1.3.1.24 | XP_001649677.1 | -
Bilirubin:NADP+ oxidoreductase | NADP+ + Bilirubin <-> NADPH + H+ + Biliverdin | system | 1.3.1.24 | XP_001649677.1 | -
L-glutamate:tRNA(Glu) ligase (AMP-forming) | ATP + L-Glutamate + tRNA(Glu) <-> Diphosphate + AMP + L-Glutamyl-tRNA(Glu) | system | 6.1.1.17, 6.1.1.24 | XP_021712876.1 or XP_001651352.1 | -

Subsystem: Porphyrin and chlorophyll metabolism